KBase model GCF_000092925.1: Nicotinate and nicotinamide metabolism
Organism: Ancylobacter novellus DSM 506
10 reactions and 19 genes.
The model file names no subsystems; reactions are grouped by the subsystem or pathway that their identifiers have in BiGG, VMH, KEGG or MetaCyc, so a group may be only a fragment of its pathway.

reaction | equation | compartment | EC | gene rule | PMID
rxn00938_c0: Nicotinamide amidohydrolase | H2O + Nicotinamide => NH3 + Niacin | cytosol | 3.5.1.19, 3.5.1.4 | SNOV_RS04125 | -
rxn01265_c0: Nicotinate D-ribonucleotide:diphosphate phosphoribosyltransferase | PPi + Nicotinate ribonucleotide <=> PRPP + Niacin | cytosol | 2.4.2.11 | SNOV_RS11330 | -
rxn02402_c0: Nicotinate-nucleotide:pyrophosphate phosphoribosyltransferase (carboxylating) | H+ + PRPP + Quinolinate => CO2 + PPi + Nicotinate ribonucleotide | cytosol | 2.4.2.19 | SNOV_RS02490 | -
rxn02155_c0: ATP:nicotinamide-nucleotide adenylyltransferase | ATP + Nicotinate ribonucleotide <=> PPi + Deamido-NAD | cytosol | 2.7.7.1, 2.7.7.18 | SNOV_RS17085 | -
rxn00190_c0: Deamido-NAD+:L-glutamine amido-ligase (AMP-forming) | H2O + ATP + L-Glutamine + Deamido-NAD => NAD + PPi + AMP + L-Glutamate + 2 H+ | cytosol | 6.3.5.1 | SNOV_RS18595 and SNOV_RS04565 | -
rxn00138_c0: deamido-NAD+:ammonia ligase (AMP-forming) | ATP + NH3 + Deamido-NAD => NAD + PPi + AMP + 2 H+ | cytosol | 6.3.1.5, 6.3.5.1 | SNOV_RS18595 and SNOV_RS04565 | -
rxn00083_c0: NADPH:NAD+ oxidoreductase (B-specific) | NAD + NADPH <=> NADH + NADP | cytosol | 1.6.1.1, 1.6.1.2, 1.6.1.3 | SNOV_RS02330 or (SNOV_RS20980 and SNOV_RS20985 and SNOV_RS13400 and SNOV_RS15680 and SNOV_RS13395 and SNOV_RS15685) or (SNOV_RS20990 and SNOV_RS15675 and SNOV_RS13390) | -
rxn00077_c0: ATP:NAD+ 2'-phosphotransferase | ATP + NAD <=> NADP + ADP + H+ | cytosol | 2.7.1.23 | SNOV_RS07040 | -
rxn00338_c0: L-aspartate:oxygen oxidoreductase | O2 + L-Aspartate => H2O2 + H+ + Iminoaspartate | cytosol | 1.4.3.16 | SNOV_RS02485 | -
rxn02988_c0: glycerone phosphate:iminosuccinate alkyltransferase (cyclizing) | Glycerone-phosphate + Iminoaspartate => 2 H2O + Phosphate + Quinolinate | cytosol | 2.5.1.72 | SNOV_RS02480 | -